A KEGG organism pathway
Organism: Lactiplantibacillus plantarum B21 (Prokaryotes > Bacteria > Bacilli > Lactiplantibacillus)
Projected from a reference pathway through KEGG orthologs, so not all of it need apply to this organism.

## Genes
SH83_04370: preprotein translocase subunit SecY [K03076]
SH83_02680: preprotein translocase subunit SecE [K03073]
SH83_03210: preprotein translocase subunit SecG [K03075]
SH83_09810: preprotein translocase subunit YajC [K03210]
SH83_06445: OxaA-like protein precursor [K03217]
SH83_15300: hypothetical protein [K03217]
SH83_02925: preprotein translocase subunit SecA [K03070; EC 7.4.2.8]
SH83_06810: signal recognition particle [K03106; EC 3.6.5.4]
SH83_06800: cell division protein FtsY [K03110]
SH83_12055: signal peptidase [K03100; EC 3.4.21.89]
SH83_12060: signal peptidase [K03100; EC 3.4.21.89]
SH83_15250: signal peptidase [K03100; EC 3.4.21.89]
SH83_07395: lipoprotein signal peptidase [K03101; EC 3.4.23.36]

Name of this pathway: Protein export - Lactiplantibacillus plantarum B21
KEGG pathway lpb03060
Class: Genetic Information Processing > Folding, sorting and degradation

The protein export is the active transport of proteins from the cytoplasm to the exterior of the cell, or to the periplasmic compartment in Gram-negative bacteria. The sec dependent pathway is the general protein export system that transports newly synthesized proteins into or across the cell membrane. The translocation channel is formed from a conserved trimeric membrane protein complex, called the Sec61/SecY complex. The twin-arginine translocation (Tat) pathway is another protein transport system that transports folded proteins in bacteria, archaea, and chloroplasts. Many Tat systems comprise three functionally different membrane proteins, TatA, TatB, and TatC, but TatA and TatE seem to have overlapping functions, with TatA having by far the more important role.
